Biosynthesis of amino acids - Proteus penneri
KEGG pathway ppee01230
Organism: Proteus penneri (Prokaryotes > Bacteria > Enterobacteria > Proteus)
Projected from a reference pathway through KEGG orthologs, so not all of it need apply to this organism.
Only part of this genome's gene assignments is listed here.
Class: Pathway map

This map presents a modular architecture of the biosynthesis pathways of twenty amino acids, which may be viewed as consisting of the core part and its extensions. The core part is the KEGG module for conversion of three-carbon compounds from glyceraldehyde-3P to pyruvate, together with the pathways around serine and glycine. This KEGG module is the most conserved one in the KEGG MODULE database and is found in almost all the completely sequenced genomes. The extensions are the pathways containing the reaction modules RM001, RM033, RM032, and RM002 for biosynthesis of branched-chain amino acids (left) and basic amino acids (bottom), and the pathways for biosynthesis of histidine and aromatic amino acids (top right). It is interesting to note that the so-called essential amino acids that cannot be synthesized in human and other organisms generally appear in these extensions. Furthermore, the bottom extension of basic amino acids appears to be most divergent containing multiple pathways for lysine biosynthesis and multiple gene sets for arginine biosynthesis.

## Valine/isoleucine biosynthesis, pyruvate => valine / 2-oxobutanoate => isoleucine (module M00019, complete in this genome)
(1) Pyruvate => (S)-2-Acetolactate. (S)-2-Acetolactate + CO2 <=> 2 Pyruvate (R00226, EC 2.2.1.6). Catalysed by acetolactate synthase I/II/III large subunit: alsS (I6G31_00125), ilvB (I6G31_07485), I6G31_08485; acetolactate synthase I/III small subunit: ilvN (I6G31_07480); acetolactate synthase II small subunit: ilvM (I6G31_08480).
(2) (S)-2-Acetolactate <=> 3-Hydroxy-3-methyl-2-oxobutanoic acid (R05071, EC 1.1.1.86). Catalysed by ketol-acid reductoisomerase: ilvC (I6G31_08455).
(3) 3-Hydroxy-3-methyl-2-oxobutanoic acid => (R)-2,3-Dihydroxy-3-methylbutanoate. (R)-2,3-Dihydroxy-3-methylbutanoate + NADP+ <=> 3-Hydroxy-3-methyl-2-oxobutanoic acid + NADPH + H+ (R04440, EC 1.1.1.86). Catalysed by ketol-acid reductoisomerase: ilvC.
Alternative to steps 2-3: (S)-2-Acetolactate => (R)-2,3-Dihydroxy-3-methylbutanoate. (R)-2,3-Dihydroxy-3-methylbutanoate + NADP+ <=> (S)-2-Acetolactate + NADPH + H+ (R04439, EC 1.1.1.86). Catalysed by ketol-acid reductoisomerase: ilvC.
(4) (R)-2,3-Dihydroxy-3-methylbutanoate => 3-Methyl-2-oxobutanoic acid. (R)-2,3-Dihydroxy-3-methylbutanoate <=> 3-Methyl-2-oxobutanoic acid + H2O (R04441, EC 4.2.1.9). Catalysed by dihydroxy-acid dehydratase: ilvD (I6G31_08470).
(5) 3-Methyl-2-oxobutanoic acid <=> L-Valine. L-Valine + 2-Oxoglutarate <=> 3-Methyl-2-oxobutanoic acid + L-Glutamate (R01214, EC 2.6.1.42). Catalysed by branched-chain amino acid aminotransferase: ilvE (I6G31_08475).
(6) New starting compound: 2-Oxobutanoate => (S)-2-Aceto-2-hydroxybutanoate. Pyruvate + 2-Oxobutanoate <=> (S)-2-Aceto-2-hydroxybutanoate + CO2 (R08648, EC 2.2.1.6). Catalysed by acetolactate synthase I/II/III large subunit: alsS, ilvB, I6G31_08485; acetolactate synthase I/III small subunit: ilvN; acetolactate synthase II small subunit: ilvM.
(7) (S)-2-Aceto-2-hydroxybutanoate <=> (R)-3-Hydroxy-3-methyl-2-oxopentanoate (R05069, EC 1.1.1.86). Catalysed by ketol-acid reductoisomerase: ilvC.
(8) (R)-3-Hydroxy-3-methyl-2-oxopentanoate => (R)-2,3-Dihydroxy-3-methylpentanoate. (R)-2,3-Dihydroxy-3-methylpentanoate + NADP+ <=> (R)-3-Hydroxy-3-methyl-2-oxopentanoate + NADPH + H+ (R05068, EC 1.1.1.86). Catalysed by ketol-acid reductoisomerase: ilvC.
(9) (R)-2,3-Dihydroxy-3-methylpentanoate => (S)-3-Methyl-2-oxopentanoic acid. (R)-2,3-Dihydroxy-3-methylpentanoate <=> (S)-3-Methyl-2-oxopentanoic acid + H2O (R05070, EC 4.2.1.9). Catalysed by dihydroxy-acid dehydratase: ilvD.
(10) (S)-3-Methyl-2-oxopentanoic acid <=> L-Isoleucine. L-Isoleucine + 2-Oxoglutarate <=> (S)-3-Methyl-2-oxopentanoic acid + L-Glutamate (R02199, EC 2.6.1.42). Catalysed by branched-chain amino acid aminotransferase: ilvE.

## Lysine biosynthesis, succinyl-DAP pathway, aspartate => lysine (module M00016, complete in this genome)
(1) L-Aspartate => 4-Phospho-L-aspartate. ATP + L-Aspartate <=> ADP + 4-Phospho-L-aspartate (R00480, EC 2.7.2.4). Catalysed by aspartate kinase: lysC (I6G31_11340); bifunctional aspartokinase / homoserine dehydrogenase 1: thrA (I6G31_06475); bifunctional aspartokinase / homoserine dehydrogenase 2: I6G31_09225.
(2) 4-Phospho-L-aspartate => L-Aspartate 4-semialdehyde. L-Aspartate 4-semialdehyde + Orthophosphate + NADP+ <=> 4-Phospho-L-aspartate + NADPH + H+ (R02291, EC 1.2.1.11). Catalysed by aspartate-semialdehyde dehydrogenase: asd (I6G31_09595).
(3) L-Aspartate 4-semialdehyde => (2S,4S)-4-Hydroxy-2,3,4,5-tetrahydrodipicolinate. L-Aspartate 4-semialdehyde + Pyruvate <=> (2S,4S)-4-Hydroxy-2,3,4,5-tetrahydrodipicolinate + H2O (R10147, EC 4.3.3.7). Catalysed by 4-hydroxy-tetrahydrodipicolinate synthase: I6G31_10515, dapA (I6G31_17030).
(4) (2S,4S)-4-Hydroxy-2,3,4,5-tetrahydrodipicolinate => 2,3,4,5-Tetrahydrodipicolinate. 2,3,4,5-Tetrahydrodipicolinate + NAD+ + H2O <=> (2S,4S)-4-Hydroxy-2,3,4,5-tetrahydrodipicolinate + NADH + H+ (R04198, EC 1.17.1.8). Catalysed by 4-hydroxy-tetrahydrodipicolinate reductase: dapB (I6G31_06375). Alternatively: 2,3,4,5-Tetrahydrodipicolinate + NADP+ + H2O <=> (2S,4S)-4-Hydroxy-2,3,4,5-tetrahydrodipicolinate + NADPH + H+ (R04199, EC 1.17.1.8). Catalysed by 4-hydroxy-tetrahydrodipicolinate reductase: dapB.
(5) 2,3,4,5-Tetrahydrodipicolinate => N-Succinyl-2-L-amino-6-oxoheptanedioate. Succinyl-CoA + 2,3,4,5-Tetrahydrodipicolinate + H2O <=> CoA + N-Succinyl-2-L-amino-6-oxoheptanedioate (R04365, EC 2.3.1.117). Catalysed by 2,3,4,5-tetrahydropyridine-2,6-dicarboxylate N-succinyltransferase: dapD (I6G31_12905).
(6) N-Succinyl-2-L-amino-6-oxoheptanedioate => N-Succinyl-LL-2,6-diaminoheptanedioate. N-Succinyl-LL-2,6-diaminoheptanedioate + 2-Oxoglutarate <=> N-Succinyl-2-L-amino-6-oxoheptanedioate + L-Glutamate (R04475, EC 2.6.1.17). Catalysed by acetylornithine/N-succinyldiaminopimelate aminotransferase: I6G31_10995.
(7) N-Succinyl-LL-2,6-diaminoheptanedioate => LL-2,6-Diaminoheptanedioate. N-Succinyl-LL-2,6-diaminoheptanedioate + H2O <=> Succinate + LL-2,6-Diaminoheptanedioate (R02734, EC 3.5.1.18). Catalysed by succinyl-diaminopimelate desuccinylase: dapE (I6G31_17090).
(8) LL-2,6-Diaminoheptanedioate <=> meso-2,6-Diaminoheptanedioate (R02735, EC 5.1.1.7). Catalysed by diaminopimelate epimerase: dapF (I6G31_08295).
(9) meso-2,6-Diaminoheptanedioate => L-Lysine. meso-2,6-Diaminoheptanedioate <=> L-Lysine + CO2 (R00451, EC 4.1.1.20). Catalysed by diaminopimelate decarboxylase: lysA (I6G31_05040).

## Methionine biosynthesis, aspartate => homoserine => methionine (module M00017, complete in this genome)
(1) L-Aspartate => 4-Phospho-L-aspartate. Reaction R00480 (lysC, thrA, I6G31_09225), as in step 1 of module M00016.
(2) 4-Phospho-L-aspartate => L-Aspartate 4-semialdehyde. Reaction R02291 (asd), as in step 2 of module M00016.
(3) L-Aspartate 4-semialdehyde => L-Homoserine. L-Homoserine + NAD+ <=> L-Aspartate 4-semialdehyde + NADH + H+ (R01773, EC 1.1.1.3). Catalysed by bifunctional aspartokinase / homoserine dehydrogenase 1: thrA; bifunctional aspartokinase / homoserine dehydrogenase 2: I6G31_09225. Alternatively: L-Homoserine + NADP+ <=> L-Aspartate 4-semialdehyde + NADPH + H+ (R01775, EC 1.1.1.3). Catalysed by bifunctional aspartokinase / homoserine dehydrogenase 1: thrA; bifunctional aspartokinase / homoserine dehydrogenase 2: I6G31_09225.
(4) L-Homoserine => O-Succinyl-L-homoserine. Succinyl-CoA + L-Homoserine <=> CoA + O-Succinyl-L-homoserine (R01777, EC 2.3.1.46). Catalysed by homoserine O-succinyltransferase/O-acetyltransferase: metA (I6G31_11295).
(5) O-Succinyl-L-homoserine => L-Cystathionine. O-Succinyl-L-homoserine + L-Cysteine <=> L-Cystathionine + Succinate (R03260, EC 2.5.1.48). Catalysed by cystathionine gamma-synthase: metB (I6G31_09230).
(6) From the product of step 3: L-Homoserine => O-Phospho-L-homoserine. ATP + L-Homoserine <=> ADP + O-Phospho-L-homoserine (R01771, EC 2.7.1.39). Catalysed by homoserine kinase: thrB (I6G31_06470).
(7) O-Phospho-L-homoserine => L-Cystathionine. Reaction R13363.
(8) L-Cystathionine => L-Homocysteine. L-Cystathionine + H2O <=> L-Homocysteine + Ammonia + Pyruvate (R01286, EC 4.4.1.13). Catalysed by cysteine-S-conjugate beta-lyase: metC (I6G31_03950), metC (I6G31_06335); cysteine-S-conjugate beta-lyase: I6G31_01090.
(9) L-Homocysteine => L-Methionine. 5-Methyltetrahydrofolate + L-Homocysteine <=> Tetrahydrofolate + L-Methionine (R00946, EC 2.1.1.13). Catalysed by 5-methyltetrahydrofolate--homocysteine methyltransferase: metH (I6G31_11330). Alternatively: 5-Methyltetrahydropteroyltri-L-glutamate + L-Homocysteine <=> Tetrahydropteroyltri-L-glutamate + L-Methionine (R04405, EC 2.1.1.14). Catalysed by 5-methyltetrahydropteroyltriglutamate--homocysteine methyltransferase: metE (I6G31_07435).

## Histidine biosynthesis, PRPP => histidine (module M00026, complete in this genome)
(1) 5-Phospho-alpha-D-ribose 1-diphosphate => 1-(5-Phospho-D-ribosyl)-ATP. 1-(5-Phospho-D-ribosyl)-ATP + Diphosphate <=> ATP + 5-Phospho-alpha-D-ribose 1-diphosphate (R01071, EC 2.4.2.17). Catalysed by ATP phosphoribosyltransferase: hisG (I6G31_03710).
(2) 1-(5-Phospho-D-ribosyl)-ATP => Phosphoribosyl-AMP. 1-(5-Phospho-D-ribosyl)-ATP + H2O <=> Phosphoribosyl-AMP + Diphosphate (R04035, EC 3.6.1.31). Catalysed by phosphoribosyl-AMP cyclohydrolase / phosphoribosyl-ATP pyrophosphohydrolase: I6G31_03745.
(3) Phosphoribosyl-AMP => 5-(5-Phospho-D-ribosylaminoformimino)-1-(5-phosphoribosyl)-imidazole-4-carboxamide. Phosphoribosyl-AMP + H2O <=> 5-(5-Phospho-D-ribosylaminoformimino)-1-(5-phosphoribosyl)-imidazole-4-carboxamide (R04037, EC 3.5.4.19). Catalysed by phosphoribosyl-AMP cyclohydrolase / phosphoribosyl-ATP pyrophosphohydrolase: I6G31_03745.
(4) 5-(5-Phospho-D-ribosylaminoformimino)-1-(5-phosphoribosyl)-imidazole-4-carboxamide <=> N-(5'-Phospho-D-1'-ribulosylformimino)-5-amino-1-(5''-phospho-D-ribosyl)-4-imidazolecarboxamide (R04640, EC 5.3.1.16). Catalysed by phosphoribosylformimino-5-aminoimidazole carboxamide ribotide isomerase: hisA (I6G31_03735).
(5) N-(5'-Phospho-D-1'-ribulosylformimino)-5-amino-1-(5''-phospho-D-ribosyl)-4-imidazolecarboxamide => D-erythro-1-(Imidazol-4-yl)glycerol 3-phosphate. N-(5'-Phospho-D-1'-ribulosylformimino)-5-amino-1-(5''-phospho-D-ribosyl)-4-imidazolecarboxamide + L-Glutamine <=> D-erythro-1-(Imidazol-4-yl)glycerol 3-phosphate + 1-(5'-Phosphoribosyl)-5-amino-4-imidazolecarboxamide + L-Glutamate (R04558, EC 4.3.2.10). Catalysed by imidazole glycerol-phosphate synthase subunit HisF: hisF (I6G31_03740); imidazole glycerol-phosphate synthase subunit HisH: hisH (I6G31_03730).
(6) D-erythro-1-(Imidazol-4-yl)glycerol 3-phosphate => 3-(Imidazol-4-yl)-2-oxopropyl phosphate. D-erythro-1-(Imidazol-4-yl)glycerol 3-phosphate <=> 3-(Imidazol-4-yl)-2-oxopropyl phosphate + H2O (R03457, EC 4.2.1.19). Catalysed by imidazoleglycerol-phosphate dehydratase / histidinol-phosphatase: hisB (I6G31_03725).
(7) 3-(Imidazol-4-yl)-2-oxopropyl phosphate => L-Histidinol phosphate. L-Histidinol phosphate + 2-Oxoglutarate <=> 3-(Imidazol-4-yl)-2-oxopropyl phosphate + L-Glutamate (R03243, EC 2.6.1.9). Catalysed by histidinol-phosphate aminotransferase: hisC (I6G31_03720), I6G31_17560.
(8) L-Histidinol phosphate => L-Histidinol. L-Histidinol phosphate + H2O <=> L-Histidinol + Orthophosphate (R03013, EC 3.1.3.15). Catalysed by imidazoleglycerol-phosphate dehydratase / histidinol-phosphatase: hisB.
(9) L-Histidinol => L-Histidinal. L-Histidinol + NAD+ <=> L-Histidinal + NADH + H+ (R03012, EC 1.1.1.23). Catalysed by histidinol dehydrogenase: hisD (I6G31_03715).
(10) L-Histidinal => L-Histidine. L-Histidinal + H2O + NAD+ <=> L-Histidine + NADH + H+ (R01163, EC 1.1.1.23). Catalysed by histidinol dehydrogenase: hisD.

## Shikimate pathway, phosphoenolpyruvate + erythrose-4P => chorismate (module M00022, complete in this genome)
(1) Phosphoenolpyruvate + D-Erythrose 4-phosphate => 2-Dehydro-3-deoxy-D-arabino-heptonate 7-phosphate. Phosphoenolpyruvate + D-Erythrose 4-phosphate + H2O <=> 2-Dehydro-3-deoxy-D-arabino-heptonate 7-phosphate + Orthophosphate (R01826, EC 2.5.1.54). Catalysed by 3-deoxy-7-phosphoheptulonate synthase: I6G31_01785, aroG (I6G31_04185), I6G31_04820.
(2) 2-Dehydro-3-deoxy-D-arabino-heptonate 7-phosphate => 3-Dehydroquinate. 2-Dehydro-3-deoxy-D-arabino-heptonate 7-phosphate <=> 3-Dehydroquinate + Orthophosphate (R03083, EC 4.2.3.4). Catalysed by 3-dehydroquinate synthase: aroB (I6G31_10030).
(3) 3-Dehydroquinate => 3-Dehydroshikimate. 3-Dehydroquinate <=> 3-Dehydroshikimate + H2O (R03084, EC 4.2.1.10). Catalysed by 3-dehydroquinate dehydratase II: aroQ (I6G31_06915).
(4) 3-Dehydroshikimate => Shikimate. Shikimate + NADP+ <=> 3-Dehydroshikimate + NADPH + H+ (R02413, EC 1.1.1.25). Catalysed by shikimate dehydrogenase: aroE (I6G31_08550).
(5) Shikimate => Shikimate 3-phosphate. ATP + Shikimate <=> ADP + Shikimate 3-phosphate (R02412, EC 2.7.1.71). Catalysed by shikimate kinase: aroL (I6G31_04925), aroK (I6G31_10035).
(6) Shikimate 3-phosphate => 5-O-(1-Carboxyvinyl)-3-phosphoshikimate. Phosphoenolpyruvate + Shikimate 3-phosphate <=> Orthophosphate + 5-O-(1-Carboxyvinyl)-3-phosphoshikimate (R03460, EC 2.5.1.19). Catalysed by 3-phosphoshikimate 1-carboxyvinyltransferase: aroA (I6G31_03475).
(7) 5-O-(1-Carboxyvinyl)-3-phosphoshikimate => Chorismate. 5-O-(1-Carboxyvinyl)-3-phosphoshikimate <=> Chorismate + Orthophosphate (R01714, EC 4.2.3.5). Catalysed by chorismate synthase: aroC (I6G31_15860).

## Tryptophan biosynthesis, chorismate => tryptophan (module M00023, complete in this genome)
(1) Chorismate => Anthranilate. Chorismate + Ammonia <=> Anthranilate + Pyruvate + H2O (R00985, EC 4.1.3.27). Catalysed by anthranilate synthase component I: I6G31_01370; anthranilate synthase component II: I6G31_01375. Alternatively: Chorismate + L-Glutamine <=> Anthranilate + Pyruvate + L-Glutamate (R00986, EC 4.1.3.27). Catalysed by anthranilate synthase component I: I6G31_01370; anthranilate synthase component II: I6G31_01375.
(2) Anthranilate => N-(5-Phospho-D-ribosyl)anthranilate. N-(5-Phospho-D-ribosyl)anthranilate + Diphosphate <=> Anthranilate + 5-Phospho-alpha-D-ribose 1-diphosphate (R01073, EC 2.4.2.18). Catalysed by anthranilate phosphoribosyltransferase: trpD (I6G31_01380).
(3) N-(5-Phospho-D-ribosyl)anthranilate <=> 1-(2-Carboxyphenylamino)-1-deoxy-D-ribulose 5-phosphate (R03509, EC 5.3.1.24). Catalysed by indole-3-glycerol phosphate synthase / phosphoribosylanthranilate isomerase: trpCF (I6G31_01385).
(4) 1-(2-Carboxyphenylamino)-1-deoxy-D-ribulose 5-phosphate => Indoleglycerol phosphate. 1-(2-Carboxyphenylamino)-1-deoxy-D-ribulose 5-phosphate <=> Indoleglycerol phosphate + CO2 + H2O (R03508, EC 4.1.1.48). Catalysed by indole-3-glycerol phosphate synthase / phosphoribosylanthranilate isomerase: trpCF.
(5) Indoleglycerol phosphate => L-Tryptophan. L-Serine + Indoleglycerol phosphate <=> L-Tryptophan + D-Glyceraldehyde 3-phosphate + H2O (R02722, EC 4.2.1.20). Catalysed by tryptophan synthase alpha chain: trpA (I6G31_01395); tryptophan synthase beta chain: trpB (I6G31_01390).

## Glycolysis, core module involving three-carbon compounds (module M00002, complete in this genome)
(1) Glycerone phosphate <=> D-Glyceraldehyde 3-phosphate. D-Glyceraldehyde 3-phosphate <=> Glycerone phosphate (R01015, EC 5.3.1.1). Catalysed by triosephosphate isomerase (TIM): tpiA (I6G31_09315).
(2) D-Glyceraldehyde 3-phosphate <=> 3-Phospho-D-glyceroyl phosphate. D-Glyceraldehyde 3-phosphate + Orthophosphate + NAD+ <=> 3-Phospho-D-glyceroyl phosphate + NADH + H+ (R01061, EC 1.2.1.12). Catalysed by glyceraldehyde 3-phosphate dehydrogenase (phosphorylating): gapA (I6G31_17365).
(3) 3-Phospho-D-glyceroyl phosphate <=> 3-Phospho-D-glycerate. ATP + 3-Phospho-D-glycerate <=> ADP + 3-Phospho-D-glyceroyl phosphate (R01512, EC 2.7.2.3). Catalysed by phosphoglycerate kinase: pgk (I6G31_05390).
(4) 3-Phospho-D-glycerate <=> 2-Phospho-D-glycerate. 2-Phospho-D-glycerate <=> 3-Phospho-D-glycerate (R01518, EC 5.4.2.11). Catalysed by 2,3-bisphosphoglycerate-dependent phosphoglycerate mutase: gpmA (I6G31_04180); 2,3-bisphosphoglycerate-dependent phosphoglycerate mutase: gpmB (I6G31_06495).
(5) 2-Phospho-D-glycerate <=> Phosphoenolpyruvate. 2-Phospho-D-glycerate <=> Phosphoenolpyruvate + H2O (R00658, EC 4.2.1.11). Catalysed by enolase 1/2/3: eno (I6G31_05445).
(6) Phosphoenolpyruvate => Pyruvate. ATP + Pyruvate <=> ADP + Phosphoenolpyruvate (R00200, EC 2.7.1.40). Catalysed by pyruvate kinase: pyk (I6G31_00380), pykF (I6G31_01700), pyk (I6G31_12300).

## Ornithine biosynthesis, glutamate => ornithine (module M00028, complete in this genome)
(1) L-Glutamate => N-Acetyl-L-glutamate. Acetyl-CoA + L-Glutamate <=> CoA + N-Acetyl-L-glutamate (R00259, EC 2.3.1.1). Catalysed by amino-acid N-acetyltransferase: argA (I6G31_12795).
(2) N-Acetyl-L-glutamate => N-Acetyl-L-glutamate 5-phosphate. ATP + N-Acetyl-L-glutamate <=> ADP + N-Acetyl-L-glutamate 5-phosphate (R02649, EC 2.7.2.8). Catalysed by acetylglutamate kinase: argB (I6G31_09155).
(3) N-Acetyl-L-glutamate 5-phosphate => N-Acetyl-L-glutamate 5-semialdehyde. N-Acetyl-L-glutamate 5-semialdehyde + Orthophosphate + NADP+ <=> N-Acetyl-L-glutamate 5-phosphate + NADPH + H+ (R03443, EC 1.2.1.38). Catalysed by N-acetyl-gamma-glutamyl-phosphate reductase: argC (I6G31_09160).
(4) N-Acetyl-L-glutamate 5-semialdehyde => N-Acetylornithine. N-Acetylornithine + 2-Oxoglutarate <=> N-Acetyl-L-glutamate 5-semialdehyde + L-Glutamate (R02283, EC 2.6.1.11). Catalysed by acetylornithine/N-succinyldiaminopimelate aminotransferase: I6G31_10995.
(5) N-Acetylornithine => L-Ornithine. N-Acetylornithine + H2O <=> Acetate + L-Ornithine (R00669, EC 3.5.1.16). Catalysed by acetylornithine deacetylase: argE (I6G31_09165).

## Pentose phosphate pathway, non-oxidative phase, fructose-6P => ribose-5P (module M00007, complete in this genome)
(1) D-Fructose 6-phosphate + D-Glyceraldehyde 3-phosphate <=> D-Erythrose 4-phosphate + D-Xylulose 5-phosphate (R01067, EC 2.2.1.1). Catalysed by transketolase: tkt (I6G31_05400).
(2) D-Erythrose 4-phosphate + D-Fructose 6-phosphate <=> Sedoheptulose 7-phosphate + D-Glyceraldehyde 3-phosphate. Sedoheptulose 7-phosphate + D-Glyceraldehyde 3-phosphate <=> D-Erythrose 4-phosphate + D-Fructose 6-phosphate (R08575, EC 2.2.1.2). Catalysed by transaldolase: tal (I6G31_06450).
(3) Sedoheptulose 7-phosphate + D-Glyceraldehyde 3-phosphate <=> D-Ribose 5-phosphate + D-Xylulose 5-phosphate (R01641, EC 2.2.1.1). Catalysed by transketolase: tkt.
(4) D-Xylulose 5-phosphate <=> D-Ribulose 5-phosphate. D-Ribulose 5-phosphate <=> D-Xylulose 5-phosphate (R01529, EC 5.1.3.1). Catalysed by ribulose-phosphate 3-epimerase: I6G31_10015.
(5) D-Ribulose 5-phosphate <=> D-Ribose 5-phosphate. D-Ribose 5-phosphate <=> D-Ribulose 5-phosphate (R01056, EC 5.3.1.6). Catalysed by ribose 5-phosphate isomerase A: rpiA (I6G31_14530); ribose 5-phosphate isomerase B: I6G31_12045.

## Serine biosynthesis, glycerate-3P => serine (module M00020, complete in this genome)
(1) 3-Phospho-D-glycerate <=> 3-Phosphonooxypyruvate. 3-Phospho-D-glycerate + NAD+ <=> 3-Phosphonooxypyruvate + NADH + H+ (R01513, EC 1.1.1.95). Catalysed by D-3-phosphoglycerate dehydrogenase / 2-oxoglutarate reductase: serA (I6G31_14535).
(2) 3-Phosphonooxypyruvate <=> O-Phospho-L-serine. O-Phospho-L-serine + 2-Oxoglutarate <=> 3-Phosphonooxypyruvate + L-Glutamate (R04173, EC 2.6.1.52). Catalysed by phosphoserine aminotransferase: serC (I6G31_03480).
(3) O-Phospho-L-serine => L-Serine. O-Phospho-L-serine + H2O <=> L-Serine + Orthophosphate (R00582, EC 3.1.3.3). Catalysed by phosphoserine phosphatase: serB (I6G31_12155).

## Phenylalanine biosynthesis, chorismate => phenylpyruvate => phenylalanine (module M00024, complete in this genome)
(1) Chorismate <=> Prephenate (R01715, EC 5.4.99.5). Catalysed by chorismate mutase / prephenate dehydratase: pheA (I6G31_04805); chorismate mutase / prephenate dehydrogenase: tyrA (I6G31_04815).
(2) Prephenate => Phenylpyruvate. Prephenate <=> Phenylpyruvate + H2O + CO2 (R01373, EC 4.2.1.51). Catalysed by chorismate mutase / prephenate dehydratase: pheA.
(3) Phenylpyruvate => L-Phenylalanine. L-Phenylalanine + 2-Oxoglutarate <=> Phenylpyruvate + L-Glutamate (R00694, EC 2.6.1.1, 2.6.1.57, 2.6.1.9). Catalysed by aspartate aminotransferase: I6G31_03365; histidinol-phosphate aminotransferase: hisC, I6G31_17560; aromatic-amino-acid transaminase: I6G31_11405.

## Tyrosine biosynthesis, chorismate => HPP => tyrosine (module M00025, complete in this genome)
(1) Chorismate => Prephenate. Reaction R01715 (pheA, tyrA), as in step 1 of module M00024.
(2) Prephenate => 3-(4-Hydroxyphenyl)pyruvate. Prephenate + NAD+ <=> 3-(4-Hydroxyphenyl)pyruvate + CO2 + NADH + H+ (R01728, EC 1.3.1.12). Catalysed by chorismate mutase / prephenate dehydrogenase: tyrA.
(3) 3-(4-Hydroxyphenyl)pyruvate => L-Tyrosine. L-Tyrosine + 2-Oxoglutarate <=> 3-(4-Hydroxyphenyl)pyruvate + L-Glutamate (R00734, EC 2.6.1.1, 2.6.1.57, 2.6.1.9). Catalysed by aspartate aminotransferase: I6G31_03365; histidinol-phosphate aminotransferase: hisC, I6G31_17560; aromatic-amino-acid transaminase: I6G31_11405.

## Citrate cycle, first carbon oxidation, oxaloacetate => 2-oxoglutarate (module M00010, complete in this genome)
(1) Oxaloacetate + Acetyl-CoA => Citrate. Citrate + CoA <=> Acetyl-CoA + H2O + Oxaloacetate (R00351, EC 2.3.3.1). Catalysed by citrate synthase: I6G31_04320.
(2) Citrate => Isocitrate. Citrate <=> cis-Aconitate + H2O (R01325, EC 4.2.1.3). Catalysed by aconitate hydratase 2 / 2-methylisocitrate dehydratase: acnB (I6G31_14500); aconitate hydratase A / 2-methylisocitrate dehydratase: acnA (I6G31_01305). Then: Isocitrate <=> cis-Aconitate + H2O (R01900, EC 4.2.1.3). Catalysed by aconitate hydratase 2 / 2-methylisocitrate dehydratase: acnB; aconitate hydratase A / 2-methylisocitrate dehydratase: acnA. Alternatively: Citrate <=> Isocitrate (R01324, EC 4.2.1.3). Catalysed by aconitate hydratase 2 / 2-methylisocitrate dehydratase: acnB; aconitate hydratase A / 2-methylisocitrate dehydratase: acnA.
(3) Isocitrate => 2-Oxoglutarate. Isocitrate + NADP+ <=> Oxalosuccinate + NADPH + H+ (R01899, EC 1.1.1.42). Catalysed by isocitrate dehydrogenase: icd (I6G31_02710). Then: Oxalosuccinate <=> 2-Oxoglutarate + CO2 (R00268, EC 1.1.1.42). Catalysed by isocitrate dehydrogenase: icd. Alternatively: Isocitrate + NADP+ <=> 2-Oxoglutarate + CO2 + NADPH + H+ (R00267, EC 1.1.1.42). Catalysed by isocitrate dehydrogenase: icd.

## Proline biosynthesis, glutamate => proline (module M00015, complete in this genome)
(1) L-Glutamate => L-Glutamyl 5-phosphate. ATP + L-Glutamate <=> ADP + L-Glutamyl 5-phosphate (R00239, EC 2.7.2.11). Catalysed by glutamate 5-kinase: proB (I6G31_04935).
(2) L-Glutamyl 5-phosphate => L-Glutamate 5-semialdehyde. L-Glutamate 5-semialdehyde + Orthophosphate + NADP+ <=> L-Glutamyl 5-phosphate + NADPH + H+ (R03313, EC 1.2.1.41). Catalysed by glutamate-5-semialdehyde dehydrogenase: I6G31_04930.
(3) L-Glutamate 5-semialdehyde => (S)-1-Pyrroline-5-carboxylate. L-Glutamate 5-semialdehyde <=> (S)-1-Pyrroline-5-carboxylate + H2O (R03314). Non-enzymatic.
(4) (S)-1-Pyrroline-5-carboxylate => L-Proline. L-Proline + NADP+ <=> (S)-1-Pyrroline-5-carboxylate + NADPH + H+ (R01251, EC 1.5.1.2). Catalysed by pyrroline-5-carboxylate reductase: I6G31_05100.

## Arginine biosynthesis, ornithine => arginine (module M00844, complete in this genome)
(1) Carbamoyl phosphate + L-Ornithine => L-Citrulline. Carbamoyl phosphate + L-Ornithine <=> Orthophosphate + L-Citrulline (R01398, EC 2.1.3.3). Catalysed by ornithine carbamoyltransferase: argF (I6G31_07505), argF (I6G31_07715).
(2) L-Citrulline + L-Aspartate => N-(L-Arginino)succinate. ATP + L-Citrulline + L-Aspartate <=> AMP + Diphosphate + N-(L-Arginino)succinate (R01954, EC 6.3.4.5). Catalysed by argininosuccinate synthase: I6G31_09150.
(3) N-(L-Arginino)succinate => L-Arginine + Fumarate. N-(L-Arginino)succinate <=> Fumarate + L-Arginine (R01086, EC 4.3.2.1). Catalysed by argininosuccinate lyase: argH (I6G31_09145).

## Cysteine biosynthesis, serine => cysteine (module M00021, complete in this genome)
(1) L-Serine => O-Acetyl-L-serine. L-Serine + Acetyl-CoA <=> O-Acetyl-L-serine + CoA (R00586, EC 2.3.1.30). Catalysed by serine O-acetyltransferase: I6G31_09385, cysE (I6G31_09390).
(2) O-Acetyl-L-serine + Hydrogen sulfide => L-Cysteine. O-Acetyl-L-serine + Hydrogen sulfide <=> L-Cysteine + Acetate (R00897, EC 2.5.1.47). Catalysed by cysteine synthase: cysK (I6G31_15295).

## Isoleucine biosynthesis, pyruvate => 2-oxobutanoate (module M00535, partly present)
(1) Pyruvate => (R)-2-Methylmalate. Reaction R07399.
(2) (R)-2-Methylmalate => 2-Methylmaleate. (R)-2-Methylmalate <=> 2-Methylmaleate + H2O (R03896, EC 4.2.1.35). Catalysed by 3-isopropylmalate/(R)-2-methylmalate dehydratase large subunit: leuC (I6G31_14295); 3-isopropylmalate/(R)-2-methylmalate dehydratase small subunit: leuD (I6G31_14290).
(3) 2-Methylmaleate => D-erythro-3-Methylmalate. 2-Methylmaleate + H2O <=> D-erythro-3-Methylmalate (R03898, EC 4.2.1.35). Catalysed by 3-isopropylmalate/(R)-2-methylmalate dehydratase large subunit: leuC; 3-isopropylmalate/(R)-2-methylmalate dehydratase small subunit: leuD.
(4) D-erythro-3-Methylmalate => 2-Oxobutanoate. 2-Oxobutanoate + CO2 + NADH + H+ <=> D-erythro-3-Methylmalate + NAD+ (R00994, EC 1.1.1.85). Catalysed by 3-isopropylmalate dehydrogenase: leuB (I6G31_14300).

## Cysteine biosynthesis, methionine => cysteine (module M00609, partly present)
(1) L-Methionine => S-Adenosyl-L-methionine. Orthophosphate + Diphosphate + S-Adenosyl-L-methionine <=> ATP + L-Methionine + H2O (R00177, EC 2.5.1.6). Catalysed by S-adenosylmethionine synthetase: metK (I6G31_14260).
(2) S-Adenosyl-L-methionine => S-Adenosyl-L-homocysteine. Reaction R10404.
(3) S-Adenosyl-L-homocysteine => S-Ribosyl-L-homocysteine. S-Adenosyl-L-homocysteine + H2O <=> S-Ribosyl-L-homocysteine + Adenine (R00194, EC 3.2.2.9). Catalysed by adenosylhomocysteine nucleosidase: mtnN (I6G31_05485).
(4) S-Ribosyl-L-homocysteine => L-Homocysteine. S-Ribosyl-L-homocysteine <=> (S)-4,5-Dihydroxypentane-2,3-dione + L-Homocysteine (R01291, EC 4.4.1.21). Catalysed by S-ribosylhomocysteine lyase: luxS (I6G31_04860).
(5) L-Homocysteine => L-Cystathionine. Reaction R10305.
(6) L-Cystathionine => L-Cysteine. Reaction R01001.

## Formaldehyde assimilation, ribulose monophosphate pathway (module M00345, partly present)
(1) D-Ribulose 5-phosphate + Formaldehyde <=> D-arabino-Hex-3-ulose 6-phosphate. Reaction R05338.
(2) D-arabino-Hex-3-ulose 6-phosphate <=> D-Fructose 6-phosphate. Reaction R05339.
(3) D-Fructose 6-phosphate <=> D-Fructose 1,6-bisphosphate. ATP + D-Fructose 6-phosphate <=> ADP + D-Fructose 1,6-bisphosphate (R00756, EC 2.7.1.11). Catalysed by 6-phosphofructokinase 1: pfkA (I6G31_09325).
(4) D-Fructose 1,6-bisphosphate <=> D-Glyceraldehyde 3-phosphate. D-Fructose 1,6-bisphosphate <=> Glycerone phosphate + D-Glyceraldehyde 3-phosphate (R01068, EC 4.1.2.13). Catalysed by fructose-bisphosphate aldolase, class II: fbaA (I6G31_05385); fructose-bisphosphate aldolase, class I: fbaB (I6G31_16895).

## Further reactions
N-Acetyl-L-citrulline => L-Citrulline. N-Acetyl-L-citrulline + H2O <=> Acetate + L-Citrulline (R09107, EC 3.5.1.16). Catalysed by acetylornithine deacetylase: argE.
L-2-Amino-6-oxoheptanedioate => meso-2,6-Diaminoheptanedioate. meso-2,6-Diaminoheptanedioate + NADP+ + H2O <=> L-2-Amino-6-oxoheptanedioate + Ammonia + NADPH + H+ (R02755, EC 1.4.1.16). Catalysed by diaminopimelate dehydrogenase: I6G31_05760.
L-Threonine => 2-Oxobutanoate. L-Threonine <=> 2-Oxobutanoate + Ammonia (R00996, EC 4.3.1.19). Catalysed by threonine dehydratase: ilvA (I6G31_08465).
O-Phospho-L-homoserine => L-Threonine. O-Phospho-L-homoserine + H2O <=> L-Threonine + Orthophosphate (R01466, EC 4.2.3.1). Catalysed by threonine synthase: thrC (I6G31_06465).
Prephenate => L-Arogenate. Oxaloacetate + L-Arogenate <=> L-Aspartate + Prephenate (R01731, EC 2.6.1.57). Catalysed by aromatic-amino-acid transaminase: I6G31_11405.
L-Arogenate => L-Phenylalanine. L-Arogenate <=> L-Phenylalanine + H2O + CO2 (R00691, EC 4.2.1.51). Catalysed by chorismate mutase / prephenate dehydratase: pheA.
D-Ribose 5-phosphate => 5-Phospho-alpha-D-ribose 1-diphosphate. ATP + D-Ribose 5-phosphate <=> AMP + 5-Phospho-alpha-D-ribose 1-diphosphate (R01049, EC 2.7.6.1). Catalysed by ribose-phosphate pyrophosphokinase: prs (I6G31_00185).
3-Methyl-2-oxobutanoic acid => alpha-Isopropylmalate. alpha-Isopropylmalate + CoA <=> Acetyl-CoA + 3-Methyl-2-oxobutanoic acid + H2O (R01213, EC 2.3.3.13). Catalysed by 2-isopropylmalate synthase: leuA (I6G31_14305).
alpha-Isopropylmalate => (2R,3S)-3-Isopropylmalate. (2R,3S)-3-Isopropylmalate <=> alpha-Isopropylmalate (R10170, EC 4.2.1.33). Catalysed by 3-isopropylmalate/(R)-2-methylmalate dehydratase large subunit: leuC; 3-isopropylmalate/(R)-2-methylmalate dehydratase small subunit: leuD.
(2R,3S)-3-Isopropylmalate => 4-Methyl-2-oxopentanoate. (2R,3S)-3-Isopropylmalate + NAD+ <=> 4-Methyl-2-oxopentanoate + CO2 + NADH + H+ (R10052, EC 1.1.1.85). Catalysed by 3-isopropylmalate dehydrogenase: leuB.
L-Aspartate <=> Oxaloacetate. L-Aspartate + 2-Oxoglutarate <=> Oxaloacetate + L-Glutamate (R00355, EC 2.6.1.1). Catalysed by aspartate aminotransferase: I6G31_03365.
L-Aspartate => L-Asparagine. ATP + L-Aspartate + Ammonia <=> AMP + Diphosphate + L-Asparagine (R00483, EC 6.3.1.1). Catalysed by aspartate--ammonia ligase: I6G31_09905.
L-Glutamate => L-Glutamine. ATP + L-Glutamate + Ammonia <=> ADP + Orthophosphate + L-Glutamine (R00253, EC 6.3.1.2). Catalysed by glutamine synthetase: glnA (I6G31_10725).
L-Glutamine => L-Glutamate. 2 L-Glutamate + NADP+ <=> L-Glutamine + 2-Oxoglutarate + NADPH + H+ (R00114, EC 1.4.1.13). Catalysed by glutamate synthase (NADPH) large chain: gltB (I6G31_06685); glutamate synthase (NADPH) small chain: I6G31_06690.
L-Threonine <=> Glycine. L-Threonine <=> Glycine + Acetaldehyde (R00751, EC 4.1.2.48). Catalysed by threonine aldolase: I6G31_01065.
Glycine <=> L-Serine. 5,10-Methylenetetrahydrofolate + Glycine + H2O <=> Tetrahydrofolate + L-Serine (R00945, EC 2.1.2.1). Catalysed by glycine hydroxymethyltransferase: I6G31_15105.
L-Serine => Pyruvate. L-Serine <=> Pyruvate + Ammonia (R00220, EC 4.3.1.17, 4.3.1.19). Catalysed by L-serine dehydratase: I6G31_03685, I6G31_16815; threonine dehydratase: ilvA.
2-Oxoglutarate <=> L-Glutamate. L-Alanine + 2-Oxoglutarate <=> Pyruvate + L-Glutamate (R00258, EC 2.6.1.2). Catalysed by alanine-synthesizing transaminase: I6G31_16045.
(S)-1-Pyrroline-5-carboxylate => L-Proline. L-Proline + NAD+ <=> (S)-1-Pyrroline-5-carboxylate + NADH + H+ (R01248, EC 1.5.1.2). Catalysed by pyrroline-5-carboxylate reductase: I6G31_05100.
O-Phospho-L-serine => L-Cysteine. O-Phospho-L-serine + Hydrogen sulfide <=> L-Cysteine + Orthophosphate (R07274, EC 2.5.1.47). Catalysed by cysteine synthase: cysK.
O-Acetyl-L-serine => S-Sulfo-L-cysteine. O-Acetyl-L-serine + Thiosulfate <=> S-Sulfo-L-cysteine + Acetate (R03132, EC 2.5.1.144). Catalysed by S-sulfo-L-cysteine synthase (O-acetyl-L-serine-dependent): cysM (I6G31_15275).
L-Histidinol => L-Histidine. L-Histidinol + 2 NAD+ + H2O <=> L-Histidine + 2 NADH + 2 H+ (R01158, EC 1.1.1.23). Catalysed by histidinol dehydrogenase: hisD.
L-Leucine <=> 4-Methyl-2-oxopentanoate. L-Leucine + 2-Oxoglutarate <=> 4-Methyl-2-oxopentanoate + L-Glutamate (R01090, EC 2.6.1.42). Catalysed by branched-chain amino acid aminotransferase: ilvE.

## Modules complete in this genome
Lysine biosynthesis, DAP dehydrogenase pathway, aspartate => lysine (M00526)
Valine/isoleucine biosynthesis, pyruvate => valine / 2-oxobutanoate => isoleucine (M00019)
Serine biosynthesis, glycerate-3P => serine (M00020)
Cysteine biosynthesis, serine => cysteine (M00021)
Shikimate pathway, phosphoenolpyruvate + erythrose-4P => chorismate (M00022)
Tryptophan biosynthesis, chorismate => tryptophan (M00023)
Phenylalanine biosynthesis, chorismate => phenylpyruvate => phenylalanine (M00024)
Tyrosine biosynthesis, chorismate => HPP => tyrosine (M00025)
Histidine biosynthesis, PRPP => histidine (M00026)
Ornithine biosynthesis, glutamate => ornithine (M00028)
Citrate cycle, first carbon oxidation, oxaloacetate => 2-oxoglutarate (M00010)
Glycolysis, core module involving three-carbon compounds (M00002)
PRPP biosynthesis, ribose-5P => PRPP (M00005)
Pentose phosphate pathway, non-oxidative phase, fructose-6P => ribose-5P (M00007)
Proline biosynthesis, glutamate => proline (M00015)
Lysine biosynthesis, succinyl-DAP pathway, aspartate => lysine (M00016)
Methionine biosynthesis, aspartate => homoserine => methionine (M00017)
Threonine biosynthesis, aspartate => homoserine => threonine (M00018)
Isoleucine biosynthesis, threonine => 2-oxobutanoate => isoleucine (M00570)
Leucine biosynthesis, 2-oxoisovalerate => 2-oxoisocaproate (M00432)
Arginine biosynthesis, ornithine => arginine (M00844)
